Organism: Bos taurus
Category: Metabolite Pathway / Metabolic
Propagated by homology from SMP0015208

Summary:
Phosphatidylethanolamines (PE) are a class of phospholipids that incorporate a phosphoric acid headgroup into a diacylglycerol backbone. They are the second most abundant phospholipid in eukaryotic cell membranes, and contrary to phosphatidylcholine, it is concentrated with phosphatidylserine in the cell membrane's inner leaflet. In the visualization, all enzymes that are dark green in colour are membrane-localized. The first pathway synthesizes phosphatidylethanolamine from ethanolamine via the Kennedy pathway. First, the cytosol-localized enzyme choline/ethanolamine kinase catalyzes the conversion of choline into phosphocholine. Second, choline-phosphate cytidylyltransferase, localized to the endoplasmic reticulum membrane, catalyzes the conversion of phosphocholine to CDP-choline. Last, choline/ethanolaminephosphotransferase catalyzes phosphatidylcholine biosynthesis from CDP-choline. It requires either magnesium or manganese ions as cofactors. Phosphatidylethanolamine is also synthesized from phosphatidylserine at the mitochondrial inner membrane by phosphatidylserine decarboxylase. Phosphatidylserine, itself, is synthesized using a base-exchange reaction with phosphatidylcholine. This reaction is catalyzed by phosphatidylserine synthase which is located in the endoplasmic reticulum membrane.

Reactions and transport:
1. PC(18:0/18:2(9Z,12Z)) + L-Serine => Choline + PS(18:0/18:2(9Z,12Z)); enzyme: Phosphatidylserine synthase 1 (PTDSS1); EC 2.7.8.-
2. Transport: PS(18:0/18:2(9Z,12Z)) [Endoplasmic Reticulum Membrane] => PS(18:0/18:2(9Z,12Z)) [Mitochondrial Inner Membrane]
3. PS(18:0/18:2(9Z,12Z)) => Carbon dioxide + PE(18:0/18:2(9Z,12Z)); enzyme: Phosphatidylserine decarboxylase proenzyme, mitochondrial (PISD)
4. Transport: PE(18:0/18:2(9Z,12Z)) [Endoplasmic Reticulum Membrane] => PE(18:0/18:2(9Z,12Z)) [Mitochondrial Inner Membrane]
5. Ethanolamine + Adenosine triphosphate => Adenosine diphosphate + Hydrogen Ion + O-Phosphoethanolamine; enzyme: Choline kinase alpha (CHKA); EC 2.7.1.82
6. Cytidine triphosphate + O-Phosphoethanolamine => CDP-Ethanolamine + Pyrophosphate; enzyme: Ethanolamine-phosphate cytidylyltransferase (PCYT2); EC 2.7.7.14
7. DG(18:0/18:2(9Z,12Z)/0:0) + CDP-Ethanolamine => Cytidine monophosphate + PE(18:0/18:2(9Z,12Z)); enzyme: Ethanolaminephosphotransferase 1 (SELENOI)

Linked pathways:
Phosphatidylcholine Biosynthesis via PC(18:0/18:2(9Z,12Z))

Proteins:
Phosphatidylserine decarboxylase proenzyme, mitochondrial (PISD, Q58DH2); Ethanolamine-phosphate cytidylyltransferase (PCYT2, Q5EA75); Choline kinase alpha (CHKA, F1MI39); Phosphatidylserine synthase 1 (PTDSS1, Q2KHY9); Ethanolaminephosphotransferase 1 (SELENOI, Q17QM4)

Metabolites:
Adenosine diphosphate; Adenosine triphosphate; CDP-Ethanolamine; Carbon dioxide; Choline; Cytidine monophosphate; Cytidine triphosphate; DG(18:0/18:2(9Z,12Z)/0:0); Ethanolamine; Hydrogen Ion; L-Serine; O-Phosphoethanolamine; PC(18:0/18:2(9Z,12Z)); PE(18:0/18:2(9Z,12Z)); PS(18:0/18:2(9Z,12Z)); Pyrophosphate

References:
PMID 19393038, PMID 16305752, PMID 6859873

Pathway: Phosphatidylethanolamine Biosynthesis PE(18:0/18:2(9Z,12Z)) (SMP0082371, PW083389)